Pathway: Metabolic pathways - Polaribacter vadi (part 5 of 7)
KEGG pathway pob01100
Organism: Polaribacter vadi (Prokaryotes > Bacteria > Bacteroidota > Polaribacter)
Projected from a reference pathway through KEGG orthologs, so not all of it need apply to this organism.

[Further reactions]
  2-Hydroxy-5-methyl-cis,cis-muconic semialdehyde <=> 2-Hydroxy-5-methyl-cis,cis-muconate. 2-Hydroxy-5-methyl-cis,cis-muconic semialdehyde + NAD+ + H2O <=> 2-Hydroxy-5-methyl-cis,cis-muconate + NADH + H+ (R05353, EC 1.2.1.85). Catalysed by aminomuconate-semialdehyde/2-hydroxymuconate-6-semialdehyde dehydrogenase: LPB03_06875.
  3-Oxo-OPC8-CoA <=> OPC6-CoA. OPC6-CoA + Acetyl-CoA <=> CoA + 3-Oxo-OPC8-CoA (R07891, EC 2.3.1.16). Catalysed by acetyl-CoA acyltransferase: LPB03_05520.
  3-Oxo-OPC6-CoA <=> OPC4-CoA. OPC4-CoA + Acetyl-CoA <=> CoA + 3-Oxo-OPC6-CoA (R07895, EC 2.3.1.16). Catalysed by acetyl-CoA acyltransferase: LPB03_05520.
  3-Oxo-OPC4-CoA <=> (+)-7-Isojasmonic acid CoA. (+)-7-Isojasmonic acid CoA + Acetyl-CoA <=> CoA + 3-Oxo-OPC4-CoA (R07899, EC 2.3.1.16). Catalysed by acetyl-CoA acyltransferase: LPB03_05520.
  Dolichyl phosphate <=> Dolichyl beta-D-glucosyl phosphate. UDP-glucose + Dolichyl phosphate <=> UDP + Dolichyl beta-D-glucosyl phosphate (R01005, EC 2.4.1.117). Catalysed by dolichyl-phosphate beta-glucosyltransferase: LPB03_16075.
  (2S)-Ethylmalonyl-CoA <=> (2R)-Ethylmalonyl-CoA (R09979, EC 5.1.99.1). Catalysed by methylmalonyl-CoA/ethylmalonyl-CoA epimerase: LPB03_09485.
  2-Oxoglutarate <=> L-Glutamate. L-Glutamate + NADP+ + H2O <=> 2-Oxoglutarate + Ammonia + NADPH + H+ (R00248, EC 1.4.1.13, 1.4.1.4). Catalysed by glutamate dehydrogenase (NADP+): LPB03_10960, LPB03_10965; glutamate synthase (NADPH) large chain: LPB03_07260; glutamate synthase (NADPH) small chain: gltD (LPB03_07265).
  D-Erythrose 4-phosphate + Glycerone phosphate <=> Sedoheptulose 1,7-bisphosphate. Sedoheptulose 1,7-bisphosphate <=> Glycerone phosphate + D-Erythrose 4-phosphate (R01829, EC 4.1.2.13). Catalysed by fructose-bisphosphate aldolase, class II: LPB03_13615.
  5-Oxopentanoate <=> Glutarate. 5-Oxopentanoate + NAD+ + H2O <=> Glutarate + NADH + H+ (R02401, EC 1.2.1.20). Catalysed by succinate-semialdehyde dehydrogenase / glutarate-semialdehyde dehydrogenase: LPB03_06070, LPB03_15920.
  Glutaryl-CoA <=> Crotonoyl-CoA. Glutaryl-CoA + Electron-transferring flavoprotein <=> Crotonoyl-CoA + Reduced electron-transferring flavoprotein + CO2 (R02488, EC 1.3.8.6). Catalysed by glutaryl-CoA dehydrogenase: LPB03_02360, LPB03_08495.
  L-2-Aminoadipate 6-semialdehyde <=> L-2-Aminoadipate (R13037). Catalysed by L-aminoadipate-semialdehyde dehydrogenase: LPB03_09885.
  Uridine <=> alpha-D-Ribose 1-phosphate. Uridine + Orthophosphate <=> Uracil + alpha-D-Ribose 1-phosphate (R01876, EC 2.4.2.3). Catalysed by uridine phosphorylase: LPB03_01550.
  4-Amino-5-hydroxymethyl-2-methylpyrimidine diphosphate + 2-(2-Carboxy-4-methylthiazol-5-yl)ethyl phosphate <=> Thiamin monophosphate. 4-Amino-5-hydroxymethyl-2-methylpyrimidine diphosphate + 2-(2-Carboxy-4-methylthiazol-5-yl)ethyl phosphate <=> Thiamin monophosphate + Diphosphate + CO2 (R10712, EC 2.5.1.3). Catalysed by thiamine-phosphate pyrophosphorylase: LPB03_03160.
  Thiamin monophosphate <=> Thiamin diphosphate. ATP + Thiamin monophosphate <=> ADP + Thiamin diphosphate (R00617, EC 2.7.4.16). Catalysed by thiamine-monophosphate kinase: LPB03_11340.
  (GlcN)1 (Ino(acyl)-P)1 (Man)2 (EtN)1 (P)1 <=> (GlcN)1 (Ino(acyl)-P)1 (Man)3 (EtN)1 (P)1. Dolichyl phosphate D-mannose + G00148 <=> Dolichyl phosphate + G00149 (R05922, EC 2.4.1.-). Catalysed by GPI mannosyltransferase 3: LPB03_05110.
  2-Methoxy-6-all-trans-polyprenyl-1,4-benzoquinol <=> 5-Methoxy-2-methyl-3-(all-trans-polyprenyl)benzene-1,4-diol. S-Adenosyl-L-methionine + 2-Methoxy-6-all-trans-polyprenyl-1,4-benzoquinol <=> S-Adenosyl-L-homocysteine + 5-Methoxy-2-methyl-3-(all-trans-polyprenyl)benzene-1,4-diol (R09737, EC 2.1.1.201). Catalysed by demethylmenaquinone methyltransferase / 2-methoxy-6-polyprenyl-1,4-benzoquinol methylase: LPB03_13635.
  UDP-glucose <=> UDP-glucuronate. UDP-glucose + H2O + 2 NAD+ <=> UDP-glucuronate + 2 NADH + 2 H+ (R00286, EC 1.1.1.22). Catalysed by UDPglucose 6-dehydrogenase: LPB03_07195.
  D-Xylulose <=> D-Xylulose 5-phosphate. ATP + D-Xylulose <=> ADP + D-Xylulose 5-phosphate (R01639, EC 2.7.1.17). Catalysed by xylulokinase: LPB03_09700.
  Cob(II)yrinate a,c diamide <=> Adenosyl cobyrinate a,c diamide. 2 ATP + 2 Cob(II)yrinate a,c diamide + [Reduced NADPH---hemoprotein reductase] <=> 2 Triphosphate + 2 Adenosyl cobyrinate a,c diamide + [Oxidized NADPH---hemoprotein reductase] (R12184, EC 2.5.1.17). Catalysed by cob(I)alamin adenosyltransferase: LPB03_01515.
  Phenylacetyl-CoA <=> 2-(1,2-Epoxy-1,2-dihydrophenyl)acetyl-CoA. Phenylacetyl-CoA + Oxygen + NADPH + H+ <=> 2-(1,2-Epoxy-1,2-dihydrophenyl)acetyl-CoA + H2O + NADP+ (R09838, EC 1.14.13.149). Catalysed by ring-1,2-phenylacetyl-CoA epoxidase subunit PaaE: LPB03_08155.
  (3S)-3-Hydroxyadipyl-CoA <=> 3-Oxoadipyl-CoA. (3S)-3-Hydroxyadipyl-CoA + NAD+ <=> 3-Oxoadipyl-CoA + NADH + H+ (R06941, EC 1.1.1.157). Catalysed by 3-hydroxybutyryl-CoA dehydrogenase: LPB03_02665.
  3-Oxoadipyl-CoA <=> Succinyl-CoA. Succinyl-CoA + Acetyl-CoA <=> CoA + 3-Oxoadipyl-CoA (R00829, EC 2.3.1.16). Catalysed by acetyl-CoA acyltransferase: LPB03_05520.
  Coproporphyrin III <=> Fe-coproporphyrin III. Fe-coproporphyrin III + 2 H+ <=> Coproporphyrin III + Fe2+ (R11329, EC 4.99.1.9). Catalysed by protoporphyrin/coproporphyrin ferrochelatase: LPB03_04735.
  (Z)-But-2-ene-1,2,3-tricarboxylate <=> (2S,3R)-3-Hydroxybutane-1,2,3-tricarboxylate. (2S,3R)-3-Hydroxybutane-1,2,3-tricarboxylate <=> (Z)-But-2-ene-1,2,3-tricarboxylate + H2O (R04425, EC 4.2.1.99). Catalysed by aconitate hydratase A / 2-methylisocitrate dehydratase: LPB03_02610.
  D-Glyceraldehyde 3-phosphate + Pyruvate <=> 1-Deoxy-D-xylulose 5-phosphate. Pyruvate + D-Glyceraldehyde 3-phosphate <=> 1-Deoxy-D-xylulose 5-phosphate + CO2 (R05636, EC 2.2.1.7). Catalysed by 1-deoxy-D-xylulose-5-phosphate synthase: LPB03_14460.
  Oxaloacetate <=> L-Aspartate. L-Aspartate + 2-Oxoglutarate <=> Oxaloacetate + L-Glutamate (R00355, EC 2.6.1.1). Catalysed by aspartate aminotransferase: LPB03_04355, LPB03_14680.
  Anthraniloyl-CoA <=> 2-Methylquinolin-4-ol. Anthraniloyl-CoA + 2 Malonyl-CoA <=> 2-Methylquinolin-4-ol + 3 CO2 + 3 CoA (R12049, EC 2.3.1.-). Catalysed by acyl carrier protein: LPB03_11025, LPB03_11415.
  Indoleglycerol phosphate <=> Indole. Indoleglycerol phosphate <=> Indole + D-Glyceraldehyde 3-phosphate (R02340, EC 4.2.1.20). Catalysed by tryptophan synthase alpha chain: LPB03_15040; tryptophan synthase beta chain: LPB03_15045.
  Nitrite <=> Nitric oxide. Nitric oxide + H2O + Ferricytochrome c <=> Nitrite + Ferrocytochrome c + H+ (R00783, EC 1.7.2.1). Catalysed by nitrite reductase (NO-forming): LPB03_04200.
  Nitrite <=> Nitric oxide. Nitric oxide + H2O + Oxidized azurin <=> Nitrite + Reduced azurin + H+ (R00785, EC 1.7.2.1). Catalysed by nitrite reductase (NO-forming): LPB03_04200.
  Acetate <=> Acetyl-CoA. ATP + Acetate + CoA <=> AMP + Diphosphate + Acetyl-CoA (R00235, EC 6.2.1.1). Catalysed by acetyl-CoA synthetase: LPB03_11840, LPB03_14130.
  5,10-Methylenetetrahydrofolate <=> 5-Methyltetrahydrofolate. 5-Methyltetrahydrofolate + NAD+ <=> 5,10-Methylenetetrahydrofolate + NADH + H+ (R07168, EC 1.5.1.54). Catalysed by methylenetetrahydrofolate reductase (NADH): LPB03_14040.
  2-Oxo-3-hydroxy-4-phosphobutanoate <=> O-Phospho-4-hydroxy-L-threonine. O-Phospho-4-hydroxy-L-threonine + 2-Oxoglutarate <=> 2-Oxo-3-hydroxy-4-phosphobutanoate + L-Glutamate (R05085, EC 2.6.1.52). Catalysed by phosphoserine aminotransferase: LPB03_02335.
  3-Amino-2-oxopropyl phosphate <=> Pyridoxine phosphate. 3-Amino-2-oxopropyl phosphate + 1-Deoxy-D-xylulose 5-phosphate <=> Pyridoxine phosphate + Orthophosphate + 2 H2O (R05838, EC 2.6.99.2). Catalysed by pyridoxine 5-phosphate synthase: LPB03_13150.
  Pyridoxine phosphate <=> Pyridoxal phosphate. Pyridoxine phosphate + Oxygen <=> Hydrogen peroxide + Pyridoxal phosphate (R00278, EC 1.4.3.5). Catalysed by pyridoxamine 5'-phosphate oxidase: LPB03_15765.
  D-Glyceraldehyde 3-phosphate <=> 3-Phospho-D-glycerate. D-Glyceraldehyde 3-phosphate + NADP+ + H2O <=> 3-Phospho-D-glycerate + NADPH + H+ (R01058, EC 1.2.1.9). Catalysed by glyceraldehyde-3-phosphate dehydrogenase (NADP+): LPB03_09330.
  IMP <=> Inosine. IMP + H2O <=> Inosine + Orthophosphate (R01126, EC 3.1.3.5). Catalysed by 5'-nucleotidase: LPB03_03125; 5'/3'-nucleotidase: LPB03_07650.
  AMP <=> Adenosine. AMP + H2O <=> Adenosine + Orthophosphate (R00183, EC 3.1.3.5). Catalysed by 5'-nucleotidase: LPB03_03125; 5'/3'-nucleotidase: LPB03_07650.
  Inosine <=> Hypoxanthine. Inosine + Orthophosphate <=> Hypoxanthine + alpha-D-Ribose 1-phosphate (R01863, EC 2.4.2.1). Catalysed by purine-nucleoside phosphorylase: LPB03_08045; purine-nucleoside phosphorylase: LPB03_04845.
  Hypoxanthine <=> Xanthine. Hypoxanthine + NAD+ + H2O <=> Xanthine + NADH + H+ (R01768, EC 1.17.1.4). Catalysed by xanthine dehydrogenase YagR molybdenum-binding subunit: LPB03_14345; xanthine dehydrogenase YagS FAD-binding subunit: LPB03_14340.
  Thiamin monophosphate <=> Thiamine. Thiamin monophosphate + H2O <=> Thiamine + Orthophosphate (R02135, EC 3.1.3.100). Catalysed by ribosome biogenesis GTPase / thiamine phosphate phosphatase: LPB03_14195.
  Thiamine <=> Thiamin diphosphate. ATP + Thiamine <=> AMP + Thiamin diphosphate (R00619, EC 2.7.6.2). Catalysed by thiamine pyrophosphokinase: LPB03_07580.
  L-Threonine <=> 2-Oxobutanoate. L-Threonine <=> 2-Oxobutanoate + Ammonia (R00996, EC 4.3.1.19). Catalysed by threonine dehydratase: LPB03_09340.
  (Gal)1 (GlcNAc)2 (S)1 <=> (Gal)1 (GlcNAc)1 (S)1. G13074 + H2O <=> G01391 + N-Acetyl-D-glucosamine (R07809, EC 3.2.1.52). Catalysed by hexosaminidase: LPB03_14065, LPB03_15960.
  (Gal)1 (GlcNAc)2 (S)2 <=> (Gal)1 (GlcNAc)1 (S)1. G13073 + H2O <=> G01391 + N-Acetyl-D-glucosamine 6-sulfate (R07810, EC 3.2.1.52). Catalysed by hexosaminidase: LPB03_14065, LPB03_15960.
  7,8-Dihydroneopterin 3'-triphosphate <=> 6-Pyruvoyltetrahydropterin. 7,8-Dihydroneopterin 3'-triphosphate <=> 6-Pyruvoyltetrahydropterin + Triphosphate (R04286, EC 4.2.3.12). Catalysed by 6-pyruvoyltetrahydropterin/6-carboxytetrahydropterin synthase: LPB03_04110, LPB03_12210.
  L-Serine <=> O-Acetyl-L-serine. L-Serine + Acetyl-CoA <=> O-Acetyl-L-serine + CoA (R00586, EC 2.3.1.30). Catalysed by serine O-acetyltransferase: LPB03_14020.
  Ammonia <=> L-Glutamine. ATP + L-Glutamate + Ammonia <=> ADP + Orthophosphate + L-Glutamine (R00253, EC 6.3.1.2). Catalysed by glutamine synthetase: LPB03_15680, LPB03_15685.
  (2R)-3-Sulfolactate <=> 3-Sulfopyruvate. (2R)-3-Sulfolactate + NAD+ <=> 3-Sulfopyruvate + NADH + H+ (R07136, EC 1.1.1.37). Catalysed by malate dehydrogenase: LPB03_15110.
  N-Acetylornithine <=> L-Ornithine. N-Acetylornithine + H2O <=> Acetate + L-Ornithine (R00669, EC 3.5.1.16). Catalysed by acetylornithine deacetylase: LPB03_01870.
  3-Dehydrosphinganine <=> Sphinganine. Sphinganine + NADP+ <=> 3-Dehydrosphinganine + NADPH + H+ (R02978, EC 1.1.1.102). Catalysed by 3-dehydrosphinganine reductase: LPB03_16130.
  L-Ribulose 5-phosphate <=> D-Xylulose 5-phosphate (R05850, EC 5.1.3.4). Catalysed by L-ribulose-5-phosphate 4-epimerase: araD (LPB03_06560).
  4'-Dephosphorylated 1-PEtN-KDO-lipid A <=> H. pylori KDO-lipid A. 4'-Dephosphorylated 1-PEtN-KDO-lipid A + H2O <=> H. pylori KDO-lipid A + (R)-3-(Tetradecanoyloxy)hexadecanoic acid (R12204, EC 3.1.1.-). Catalysed by lipid A 3-O-deacylase: LPB03_00280.
  L-Serine <=> Pyruvate. L-Serine <=> Pyruvate + Ammonia (R00220, EC 4.3.1.17, 4.3.1.19). Catalysed by L-serine dehydratase: LPB03_06800; threonine dehydratase: LPB03_09340.
  L-Histidine <=> Hercynine. L-Histidine + 3 S-Adenosyl-L-methionine + H+ <=> Hercynine + 3 S-Adenosyl-L-homocysteine (R01169, EC 2.1.1.44). Catalysed by L-histidine Nalpha-methyltransferase: LPB03_03815.
  L-Arginine <=> Agmatine. L-Arginine <=> Agmatine + CO2 (R00566, EC 4.1.1.19). Catalysed by arginine decarboxylase: LPB03_02130.
  (S)-Malate <=> Pyruvate + CO2. (S)-Malate + NADP+ <=> Pyruvate + CO2 + NADPH + H+ (R00216, EC 1.1.1.40). Catalysed by malate dehydrogenase (oxaloacetate-decarboxylating)(NADP+): LPB03_07840.
  1-Acyl-sn-glycerol 3-phosphate <=> Phosphatidate. Phosphatidate + CoA <=> 1-Acyl-sn-glycerol 3-phosphate + Acyl-CoA (R02241, EC 2.3.1.51). Catalysed by 1-acyl-sn-glycerol-3-phosphate acyltransferase: LPB03_08625, LPB03_12345.
  1,2-Diacyl-sn-glycerol <=> Triacylglycerol. Triacylglycerol + CoA <=> 1,2-Diacyl-sn-glycerol + Acyl-CoA (R02251, EC 2.3.1.20). Catalysed by wax synthase / diacylglycerol O-acyltransferase: LPB03_06585.
  4-Amino-5-hydroxymethyl-2-methylpyrimidine diphosphate + 4-Methyl-5-(2-phosphooxyethyl)thiazole <=> Thiamin monophosphate. 4-Amino-5-hydroxymethyl-2-methylpyrimidine diphosphate + 4-Methyl-5-(2-phosphooxyethyl)thiazole <=> Diphosphate + Thiamin monophosphate (R03223, EC 2.5.1.3). Catalysed by thiamine-phosphate pyrophosphorylase: LPB03_03160.
  Canthaxanthin <=> Phoenicoxanthin. Canthaxanthin + 2 Reduced ferredoxin + H+ + Oxygen <=> Phoenicoxanthin + 2 Oxidized ferredoxin + H2O (R07568, EC 1.14.15.24). Catalysed by beta-carotene 3-hydroxylase: LPB03_01840.
  Phoenicoxanthin <=> Astaxanthin. Phoenicoxanthin + 2 Reduced ferredoxin + H+ + Oxygen <=> Astaxanthin + 2 Oxidized ferredoxin + H2O (R07572, EC 1.14.15.24). Catalysed by beta-carotene 3-hydroxylase: LPB03_01840.
  1,6-Anhydro-N-acetyl-beta-muramate <=> N-Acetylmuramic acid 6-phosphate. ATP + 1,6-Anhydro-N-acetyl-beta-muramate + H2O <=> ADP + N-Acetylmuramic acid 6-phosphate (R12755, EC 2.7.1.170). Catalysed by anhydro-N-acetylmuramic acid kinase: LPB03_07235.
  Prephenate <=> 3-(4-Hydroxyphenyl)pyruvate. Prephenate + NAD+ <=> 3-(4-Hydroxyphenyl)pyruvate + CO2 + NADH + H+ (R01728, EC 1.3.1.12). Catalysed by prephenate dehydrogenase: LPB03_14185.
  Succinate semialdehyde <=> Succinate. Succinate semialdehyde + NAD+ + H2O <=> Succinate + NADH + H+ (R00713, EC 1.2.1.16). Catalysed by succinate-semialdehyde dehydrogenase / glutarate-semialdehyde dehydrogenase: LPB03_06070, LPB03_15920.
  Succinate semialdehyde <=> Succinate. Succinate semialdehyde + NADP+ + H2O <=> Succinate + NADPH + H+ (R00714, EC 1.2.1.16, 1.2.1.79). Catalysed by succinate-semialdehyde dehydrogenase / glutarate-semialdehyde dehydrogenase: LPB03_06070, LPB03_15920.
  alpha-D-Glucose 6-phosphate <=> D-Glucose 1-phosphate. D-Glucose 1-phosphate <=> alpha-D-Glucose 6-phosphate (R00959, EC 5.4.2.2). Catalysed by phosphoglucomutase: LPB03_16060.
  Pectin <=> Pectate. Pectin + n H2O <=> n Methanol + Pectate (R02362, EC 3.1.1.11). Catalysed by pectinesterase: LPB03_10055.
  L-Arogenate <=> L-Phenylalanine. L-Arogenate <=> L-Phenylalanine + H2O + CO2 (R00691, EC 4.2.1.51). Catalysed by prephenate dehydratase: LPB03_14175.
  L-Glutamate 5-semialdehyde <=> L-Glutamate. L-Glutamate 5-semialdehyde + NADP+ + H2O <=> L-Glutamate + NADPH + H+ (R13148, EC 1.2.1.88). Catalysed by 1-pyrroline-5-carboxylate dehydrogenase: LPB03_14325.
  D-Glucose 1-phosphate <=> D-Glucose 6-phosphate (R08639, EC 5.4.2.2). Catalysed by phosphoglucomutase: LPB03_16060.
  UDP-N-acetyl-alpha-D-glucosamine <=> UDP-N-acetyl-D-mannosamine (R00420, EC 5.1.3.14). Catalysed by UDP-N-acetylglucosamine 2-epimerase (non-hydrolysing): LPB03_05360.
  Hexadecanoic acid <=> Palmitoyl-CoA. ATP + Hexadecanoic acid + CoA <=> AMP + Palmitoyl-CoA + Diphosphate (R01280, EC 6.2.1.3). Catalysed by long-chain-fatty-acid---CoA ligase: LPB03_00555.
  D-Ribose 5-phosphate <=> 5-Phospho-alpha-D-ribose 1-diphosphate. ATP + D-Ribose 5-phosphate <=> AMP + 5-Phospho-alpha-D-ribose 1-diphosphate (R01049, EC 2.7.6.1). Catalysed by ribose-phosphate pyrophosphokinase: LPB03_12175.
  2-Oxoadipate <=> Glutaryl-CoA. 2-Oxoadipate + CoA + NAD+ <=> Glutaryl-CoA + CO2 + NADH + H+ (R01933, EC 1.2.1.-). Catalysed by dihydrolipoyl dehydrogenase: LPB03_09035, LPB03_16275; 2-oxoglutarate dehydrogenase E2 component (dihydrolipoamide succinyltransferase): LPB03_04670, LPB03_12405.
  Malonyl-[acyl-carrier protein] + Hexadecanoyl-[acp] <=> 3-Oxostearoyl-[acp]. Hexadecanoyl-[acp] + Malonyl-[acyl-carrier protein] <=> 3-Oxostearoyl-[acp] + Acyl-carrier protein + CO2 (R07762, EC 2.3.1.179, 2.3.1.41). Catalysed by 3-oxoacyl-[acyl-carrier-protein] synthase I: LPB03_11020; 3-oxoacyl-[acyl-carrier-protein] synthase II: LPB03_11420.
  3-Oxostearoyl-[acp] <=> (3R)-3-Hydroxyoctadecanoyl-[acyl-carrier protein]. 3-Oxostearoyl-[acp] + NADPH + H+ <=> (3R)-3-Hydroxyoctadecanoyl-[acyl-carrier protein] + NADP+ (R07763, EC 1.1.1.100). Catalysed by 3-oxoacyl-[acyl-carrier protein] reductase: LPB03_00630, LPB03_01730, LPB03_06515, LPB03_06865, LPB03_09620.
  (3R)-3-Hydroxyoctadecanoyl-[acyl-carrier protein] <=> (2E)-Octadecenoyl-[acp]. (3R)-3-Hydroxyoctadecanoyl-[acyl-carrier protein] <=> (2E)-Octadecenoyl-[acp] + H2O (R07764, EC 2.3.1.-, 4.2.1.-). Catalysed by 3-hydroxyacyl-[acyl-carrier-protein] dehydratase: LPB03_11015.
  (2E)-Octadecenoyl-[acp] <=> Octadecanoyl-[acyl-carrier protein]. (2E)-Octadecenoyl-[acp] + NADH + H+ <=> Octadecanoyl-[acyl-carrier protein] + NAD+ (R07765, EC 1.3.1.9). Catalysed by enoyl-[acyl-carrier protein] reductase I: LPB03_16295; enoyl-[acyl-carrier protein] reductase II: LPB03_00830.
  Links beta-Carotene and Zeaxanthin. beta-Carotene + 4 Reduced ferredoxin + 2 H+ + 2 Oxygen <=> Zeaxanthin + 4 Oxidized ferredoxin + 2 H2O (R09747, EC 1.14.15.24). Catalysed by beta-carotene 3-hydroxylase: LPB03_01840.
  CoA <=> Acyl-carrier protein. CoA + Apo-[acyl-carrier protein] <=> Adenosine 3',5'-bisphosphate + Acyl-carrier protein (R01625, EC 2.7.8.-). Catalysed by 4'-phosphopantetheinyl transferase: LPB03_08185.
  Acyl-carrier protein <=> Pantetheine 4'-phosphate. Acyl-carrier protein + H2O <=> Pantetheine 4'-phosphate + Apo-[acyl-carrier protein] (R01623, EC 3.1.4.14). Catalysed by acyl carrier protein phosphodiesterase: LPB03_05930.
  Hexadecanoyl-[acp] <=> Hexadecenoyl-[acyl-carrier protein]. Hexadecanoyl-[acp] + 2 Reduced ferredoxin + Oxygen + 2 H+ <=> Hexadecenoyl-[acyl-carrier protein] + 2 Oxidized ferredoxin + 2 H2O (R08161, EC 1.14.19.2). Catalysed by acyl-[acyl-carrier protein] desaturase: LPB03_12350.
  Acetoacetyl-CoA <=> Acetoacetate. Succinyl-CoA + Acetoacetate <=> Succinate + Acetoacetyl-CoA (R00410, EC 2.8.3.5). Catalysed by 3-oxoacid CoA-transferase subunit A: LPB03_13050; 3-oxoacid CoA-transferase subunit B: LPB03_13060.
  Acetoacetyl-CoA <=> (S)-3-Hydroxybutanoyl-CoA. (S)-3-Hydroxybutanoyl-CoA + NADP+ <=> Acetoacetyl-CoA + NADPH + H+ (R01976, EC 1.1.1.157). Catalysed by 3-hydroxybutyryl-CoA dehydrogenase: LPB03_02665.
  Crotonoyl-CoA <=> Butanoyl-CoA. Butanoyl-CoA + NAD+ <=> Crotonoyl-CoA + NADH + H+ (R01171, EC 1.3.1.44). Catalysed by enoyl-[acyl-carrier protein] reductase / trans-2-enoyl-CoA reductase (NAD+): LPB03_05870.
  Propanoyl-CoA <=> Propanoyl phosphate. Propanoyl-CoA + Orthophosphate <=> Propanoyl phosphate + CoA (R00921, EC 2.3.1.8). Catalysed by phosphate acetyltransferase: LPB03_03750.
  Propanoyl-CoA <=> 2-Methylacetoacetyl-CoA. Propanoyl-CoA + Acetyl-CoA <=> CoA + 2-Methylacetoacetyl-CoA (R00927, EC 2.3.1.16). Catalysed by acetyl-CoA acyltransferase: LPB03_05520.
  L-Glutamate <=> L-Glutamine. L-Glutamine + H2O <=> L-Glutamate + Ammonia (R00256, EC 3.5.1.2, 6.3.5.5). Catalysed by glutaminase: LPB03_07780; carbamoyl-phosphate synthase large subunit: LPB03_16375; carbamoyl-phosphate synthase small subunit: LPB03_15555.
  2-Oxoglutaramate <=> 2-Oxoglutarate. 2-Oxoglutaramate + H2O <=> 2-Oxoglutarate + Ammonia (R00269, EC 3.5.1.3). Catalysed by omega-amidase: LPB03_09455.
  L-Glutamate <=> D-Glutamate (R00260, EC 5.1.1.3). Catalysed by glutamate racemase: LPB03_13110.
  2-Oxoglutarate <=> L-Glutamate. 2 L-Glutamate + NADP+ <=> L-Glutamine + 2-Oxoglutarate + NADPH + H+ (R00114, EC 1.4.1.13). Catalysed by glutamate synthase (NADPH) large chain: LPB03_07260; glutamate synthase (NADPH) small chain: gltD.
  L-Glutamate <=> (S)-1-Pyrroline-5-carboxylate. (S)-1-Pyrroline-5-carboxylate + NAD+ + 2 H2O <=> L-Glutamate + NADH + H+ (R00707, EC 1.2.1.88). Catalysed by 1-pyrroline-5-carboxylate dehydrogenase: LPB03_14325.
  (4R)-4-Hydroxy-2-oxoglutarate <=> L-erythro-4-Hydroxyglutamate. L-erythro-4-Hydroxyglutamate + 2-Oxoglutarate <=> (4R)-4-Hydroxy-2-oxoglutarate + L-Glutamate (R05052, EC 2.6.1.1). Catalysed by aspartate aminotransferase: LPB03_04355, LPB03_14680.
  L-erythro-4-Hydroxyglutamate <=> L-1-Pyrroline-3-hydroxy-5-carboxylate. L-1-Pyrroline-3-hydroxy-5-carboxylate + NAD+ + 2 H2O <=> L-erythro-4-Hydroxyglutamate + NADH + H+ (R04444, EC 1.2.1.88). Catalysed by 1-pyrroline-5-carboxylate dehydrogenase: LPB03_14325.
  L-erythro-4-Hydroxyglutamate <=> L-1-Pyrroline-3-hydroxy-5-carboxylate. L-1-Pyrroline-3-hydroxy-5-carboxylate + NADP+ + 2 H2O <=> L-erythro-4-Hydroxyglutamate + NADPH + H+ (R04445, EC 1.2.1.88). Catalysed by 1-pyrroline-5-carboxylate dehydrogenase: LPB03_14325.
  L-erythro-4-Hydroxyglutamate <=> L-4-Hydroxyglutamate semialdehyde. L-erythro-4-Hydroxyglutamate + NADH + H+ <=> L-4-Hydroxyglutamate semialdehyde + NAD+ + H2O (R05051, EC 1.2.1.88). Catalysed by 1-pyrroline-5-carboxylate dehydrogenase: LPB03_14325.
  Glycine <=> L-2-Amino-3-oxobutanoic acid. Acetyl-CoA + Glycine <=> CoA + L-2-Amino-3-oxobutanoic acid (R00371, EC 2.3.1.29). Catalysed by glycine C-acetyltransferase: LPB03_01650, LPB03_13370.
  Glycine <=> L-Threonine. L-Threonine <=> Glycine + Acetaldehyde (R00751, EC 4.1.2.48). Catalysed by threonine aldolase: LPB03_01805.
  L-Aspartate <=> D-Aspartate (R00491, EC 5.1.1.13). Catalysed by aspartate racemase: LPB03_03820.
  Acetate <=> Acetyl adenylate. ATP + Acetate <=> Diphosphate + Acetyl adenylate (R00316, EC 6.2.1.1). Catalysed by acetyl-CoA synthetase: LPB03_11840, LPB03_14130.
  Acetyl adenylate <=> Acetyl-CoA. Acetyl adenylate + CoA <=> AMP + Acetyl-CoA (R00236, EC 6.2.1.1). Catalysed by acetyl-CoA synthetase: LPB03_11840, LPB03_14130.
  alpha-D-Ribose 1,2-cyclic phosphate 5-phosphate <=> D-Ribose 1,5-bisphosphate. alpha-D-Ribose 1,2-cyclic phosphate 5-phosphate + H2O <=> D-Ribose 1,5-bisphosphate (R10205, EC 3.1.4.55). Catalysed by phosphoribosyl 1,2-cyclic phosphate phosphodiesterase: LPB03_04055.
  Pyruvate <=> Acetyl-CoA. Pyruvate + CoA + NAD+ <=> Acetyl-CoA + CO2 + NADH + H+ (R00209, EC 1.2.1.104). Catalysed by pyruvate dehydrogenase E1 component subunit alpha: LPB03_03860; pyruvate dehydrogenase E1 component subunit beta: LPB03_14985; dihydrolipoyl dehydrogenase: LPB03_09035, LPB03_16275; pyruvate dehydrogenase E2 component (dihydrolipoyllysine-residue acetyltransferase): LPB03_03865.
  Pyruvate <=> (R)-Lactate. (R)-Lactate + NAD+ <=> Pyruvate + NADH + H+ (R00704, EC 1.1.1.28). Catalysed by D-lactate dehydrogenase: LPB03_16020.
  Pyruvate <=> L-Cysteine. L-Cysteine + H2O <=> Hydrogen sulfide + Pyruvate + Ammonia (R00782, EC 4.4.1.13). Catalysed by cysteine-S-conjugate beta-lyase: LPB03_02700, LPB03_12935.
  L-Cystine <=> Thiocysteine. L-Cystine + H2O <=> Pyruvate + Ammonia + Thiocysteine (R02408, EC 4.4.1.13). Catalysed by cysteine-S-conjugate beta-lyase: LPB03_02700, LPB03_12935.
  L-Cysteate <=> 3-Sulfopyruvate. L-Cysteate + 2-Oxoglutarate <=> 3-Sulfopyruvate + L-Glutamate (R02433, EC 2.6.1.1). Catalysed by aspartate aminotransferase: LPB03_04355, LPB03_14680.
  D-Alanine <=> D-Alanyl-D-alanine. ATP + 2 D-Alanine <=> ADP + Orthophosphate + D-Alanyl-D-alanine (R01150, EC 6.3.2.4). Catalysed by D-alanine-D-alanine ligase: LPB03_06765.
  Pyruvate <=> Mercaptopyruvate. Mercaptopyruvate + Thioredoxin <=> Hydrogen sulfide + Pyruvate + Thioredoxin disulfide (R03105, EC 2.8.1.2). Catalysed by thiosulfate/3-mercaptopyruvate sulfurtransferase: LPB03_01430.
  3-Sulfinylpyruvate <=> 3-Sulfino-L-alanine. 3-Sulfino-L-alanine + 2-Oxoglutarate <=> 3-Sulfinylpyruvate + L-Glutamate (R02619, EC 2.6.1.1). Catalysed by aspartate aminotransferase: LPB03_04355, LPB03_14680.
  L-Cysteine + [Enzyme]-cysteine <=> [Enzyme]-S-sulfanylcysteine. [Enzyme]-cysteine + L-Cysteine <=> [Enzyme]-S-sulfanylcysteine + L-Alanine (R07460, EC 2.8.1.7). Catalysed by cysteine desulfurase: LPB03_00315.
  Mercaptopyruvate <=> L-Cysteine. L-Cysteine + 2-Oxoglutarate <=> Mercaptopyruvate + Glutamate (R00896, EC 2.6.1.1). Catalysed by aspartate aminotransferase: LPB03_04355, LPB03_14680.
  Methylglyoxal <=> Hydroxyacetone. Methylglyoxal + NADPH + H+ <=> Hydroxyacetone + NADP+ (R02528, EC 1.1.1.-). Catalysed by NADP-dependent alcohol dehydrogenase: LPB03_03100.
  Phosphoenolpyruvate <=> Pyruvate. Nucleoside triphosphate + Pyruvate <=> NDP + Phosphoenolpyruvate (R02320, EC 2.7.1.40). Catalysed by pyruvate kinase: LPB03_11435.
  2-Oxoglutarate <=> Succinyl-CoA. 2-Oxoglutarate + CoA + NAD+ <=> Succinyl-CoA + CO2 + NADH + H+ (R08549, EC 1.2.1.105). Catalysed by 2-oxoglutarate dehydrogenase E1 component: LPB03_12410; dihydrolipoyl dehydrogenase: LPB03_09035, LPB03_16275; 2-oxoglutarate dehydrogenase E2 component (dihydrolipoamide succinyltransferase): LPB03_04670, LPB03_12405.
  D-Glutamate <=> D-Glutamine. D-Glutamine + H2O <=> D-Glutamate + Ammonia (R01579, EC 3.5.1.2). Catalysed by glutaminase: LPB03_07780.
  2-Methylpropanoyl-CoA <=> 2-Methylprop-2-enoyl-CoA. 2-Methylpropanoyl-CoA + Acceptor <=> 2-Methylprop-2-enoyl-CoA + Reduced acceptor (R02661, EC 1.3.8.7). Catalysed by acyl-CoA dehydrogenase: LPB03_08835.
  Phenylpyruvate <=> 2-Hydroxyphenylacetate. Phenylpyruvate + Oxygen <=> 2-Hydroxyphenylacetate + CO2 (R01372, EC 1.13.11.27). Catalysed by 4-hydroxyphenylpyruvate dioxygenase: LPB03_12305.
  2-Phenylacetamide <=> Phenylacetic acid. 2-Phenylacetamide + H2O <=> Phenylacetic acid + Ammonia (R02540, EC 3.5.1.4). Catalysed by amidase: LPB03_16210.
  3-Fumarylpyruvate <=> Fumarate + Pyruvate. 3-Fumarylpyruvate + H2O <=> Fumarate + Pyruvate (R01085, EC 3.7.1.20). Catalysed by fumarylpyruvate hydrolase: LPB03_02510.
  L-Phenylalanine <=> 2-Phenylacetamide. L-Phenylalanine + Oxygen <=> 2-Phenylacetamide + CO2 (R00698, EC 1.11.1.21). Catalysed by catalase-peroxidase: LPB03_05475.
  L-Phenylalanine <=> L-Tyrosine. Tetrahydrobiopterin + L-Phenylalanine + Oxygen <=> Dihydrobiopterin + L-Tyrosine + H2O (R01795, EC 1.14.16.1). Catalysed by phenylalanine-4-hydroxylase: LPB03_08905.
  Mandelonitrile <=> Prunasin. Prunasin + H2O <=> Mandelonitrile + D-Glucose (R02558, EC 3.2.1.21). Catalysed by beta-glucosidase: LPB03_00465, LPB03_04955, LPB03_10190, LPB03_13795; beta-glucosidase: LPB03_10185.
  Prunasin <=> Amygdalin. Prunasin + D-Glucose <=> Amygdalin + H2O (R02985, EC 3.2.1.21). Catalysed by beta-glucosidase: LPB03_00465, LPB03_04955, LPB03_10190, LPB03_13795; beta-glucosidase: LPB03_10185.
  Isoquercitrin <=> Rutin. Rutin + H2O <=> Isoquercitrin + beta-L-Rhamnose (R13063, EC 3.2.1.40). Catalysed by alpha-L-rhamnosidase: LPB03_10355, LPB03_10375.
  Quercetin <=> Isoquercitrin. Isoquercitrin + H2O <=> Quercetin + beta-D-Glucose (R13065, EC 3.2.1.21). Catalysed by beta-glucosidase: LPB03_00465, LPB03_04955, LPB03_10190, LPB03_13795; beta-glucosidase: LPB03_10185.
  4-Coumaryl alcohol <=> p-Hydroxyphenyl lignin (R04007, EC 1.11.1.21). Catalysed by catalase-peroxidase: LPB03_05475.
  Coniferyl alcohol <=> Guaiacyl lignin (R02596, EC 1.11.1.21). Catalysed by catalase-peroxidase: LPB03_05475.
  Sinapyl alcohol <=> Syringyl lignin (R03919, EC 1.11.1.21). Catalysed by catalase-peroxidase: LPB03_05475.
  Itaconate <=> Itaconyl-CoA. ATP + Itaconate + CoA <=> ADP + Orthophosphate + Itaconyl-CoA (R02404, EC 6.2.1.5). Catalysed by succinyl-CoA synthetase alpha subunit: LPB03_00625; succinyl-CoA synthetase beta subunit: LPB03_03985.
  2-Aminomuconate <=> gamma-Oxalocrotonate. 2-Aminomuconate + H2O <=> gamma-Oxalocrotonate + Ammonia (R03887, EC 3.5.99.5). Catalysed by 2-aminomuconate deaminase: LPB03_06880.
